Cardiolipin Biosynthesis CL(18:1(9Z)/18:4(6Z,9Z,12Z,15Z)/20:3(11Z,14Z,17Z)/16:1(9Z)) (SMP0292500, PW298125)

Organism: Mus musculus
Category: Metabolite Pathway / Metabolic
Propagated by homology from PW216752

Description
Cardiolipin (CL) is an important component of the inner mitochondrial membrane where it constitutes about 20% of the total lipid composition. It is essential for the optimal function of numerous enzymes that are involved in mitochondrial energy metabolism (Wikipedia). Cardiolipin biosynthesis occurs mainly in the mitochondria, but there also exists an alternative synthesis route for CDP-diacylglycerol that takes place in the endoplasmic reticulum. This second route may supplement this pathway. All membrane-localized enzymes are coloured dark green in the image. First, dihydroxyacetone phosphate (or glycerone phosphate) from glycolysis is used by the cytosolic enzyme glycerol-3-phosphate dehydrogenase [NAD(+)] to synthesize sn-glycerol 3-phosphate. Second, the mitochondrial outer membrane enzyme glycerol-3-phosphate acyltransferase esterifies an acyl-group to the sn-1 position of sn-glycerol 3-phosphate to form 1-acyl-sn-glycerol 3-phosphate (lysophosphatidic acid or LPA). Third, the enzyme 1-acyl-sn-glycerol-3-phosphate acyltransferase converts LPA into phosphatidic acid (PA or 1,2-diacyl-sn-glycerol 3-phosphate) by esterifying an acyl-group to the sn-2 position of the glycerol backbone. PA is then transferred to the inner mitochondrial membrane to continue cardiolipin synthesis. Fourth, magnesium-dependent phosphatidate cytidylyltransferase catalyzes the conversion of PA into CDP-diacylglycerol. Fifth, CDP-diacylglycerol--glycerol-3-phosphate 3-phosphatidyltransferase synthesizes phosphatidylglycerophosphate (PGP). Sixth, phosphatidylglycerophosphatase and protein-tyrosine phosphatase dephosphorylates PGP to form phosphatidylglycerol (PG). Last, cardiolipin synthase catalyzes the synthesis of cardiolipin by transferring a phosphatidyl group from a second CDP-diacylglycerol to PG. It requires a divalent metal cation cofactor.

Reactions among these elements
1. Dihydroxyacetone phosphate + NADH => Glycerol 3-phosphate + NAD; catalyst: Glycerol-3-phosphate dehydrogenase [NAD(+)], cytoplasmic (Gpd1)
2. Oleoyl-CoA + Glycerol 3-phosphate => Coenzyme A + LysoPA(18:1(9Z)/0:0); catalyst: Glycerol-3-phosphate acyltransferase (Gpam), glycerol-3-phosphate acyltransferase
3. LysoPA(18:1(9Z)/0:0) + Stearidonoyl-CoA => Coenzyme A + PA(18:1(9Z)/18:4(6Z,9Z,12Z,15Z)); catalyst: 1-Acyl-sn-glycerol-3-phosphate acyltransferase epsilon

Proteins
Glycerol-3-phosphate dehydrogenase [NAD(+)], cytoplasmic (Gpd1, P13707); Glycerol-3-phosphate dehydrogenase [NAD(+)], cytoplasmic (Gpd1, Q5DTS5); 1-Acyl-sn-glycerol-3-phosphate acyltransferase epsilon (Agpat5, Q9D1E8); 1-acyl-sn-glycerol-3-phosphate acyltransferase epsilon (Agpat5, Q8CGN6); Phosphatidate cytidylyltransferase 2 (Cds2, Q99L43); Phosphatidate cytidylyltransferase 2 (Cds2, Q6NSU1); CDP-diacylglycerol--glycerol-3-phosphate 3-phosphatidyltransferase, mitochondrial (Pgs1, Q8BHF7); CDP-diacylglycerol--glycerol-3-phosphate 3-phosphatidyltransferase, mitochondrial (Pgs1, Q8R4R7); Phosphatidylglycerophosphatase and protein-tyrosine phosphatase 1 (Ptpmt1, Q66GT5); Phosphatidylglycerophosphatase and protein-tyrosine phosphatase 1 (Ptpmt1, Q9D622); Glycerol-3-phosphate acyltransferase; Cardiolipin synthase

Genes in the diagram
Gpam, Crls1

Metabolites
Coenzyme A; Cytidine monophosphate; Cytidine triphosphate; Dihydroxyacetone phosphate; Glycerol 3-phosphate; Hydrogen Ion; LysoPA(18:1(9Z)/0:0); NAD; NADH; Oleoyl-CoA; PA(18:1(9Z)/18:4(6Z,9Z,12Z,15Z)); PG(16:0/16:0); Phosphate; Pyrophosphate; Stearidonoyl-CoA; Water

References
PMID 3027100, PMID 3755721, PMID 3015943, PMID 1721057, PMID 16682971, PMID 16141072